Thiamine metabolism in Escherichia coli P0298942 1
Subsystem of AGORA2 Escherichia coli P0298942 1, a genome-scale metabolic model of Escherichia coli P0298942 1, version 2.01. It holds 14 reactions and 14 genes.

1. 4-amino-5-hydroxymethyl-2-methylpyrimidine synthetase (AHMMPS)
   5-amino-1-(5-phospho-D-ribosyl)imidazole + H2O -> 4-Amino-5-hydroxymethyl-2-methylpyrimidine + glycolaldehyde + 0.5 O2 + phosphate  (cytosol)
   Genes: ECP02989421_RS22925
   MetaNetX MNXR80464

2. hydroxymethylpyrimidine kinase (ATP) (HMPK1), EC 2.7.1.49
   4-Amino-5-hydroxymethyl-2-methylpyrimidine + ATP -> 4-Amino-2-methyl-5-phosphomethylpyrimidine + ADP + H+  (cytosol)
   Genes: ECP02989421_RS12825
   MetaNetX MNXR2985

3. phosphomethylpyrimidine kinase (PMPK), EC 2.7.4.7
   4-Amino-2-methyl-5-phosphomethylpyrimidine + ATP -> 2-Methyl-4-amino-5-hydroxymethylpyrimidine diphosphate + ADP  (cytosol)
   Genes: 1116141.3.2549_18.peg
   MetaNetX MNXR69768

4. thiamine-phosphate diphosphorylase (TMPPP), EC 2.5.1.3
   2-Methyl-4-amino-5-hydroxymethylpyrimidine diphosphate + 4-Methyl-5-(2-phosphoethyl)-thiazole + H+ -> Diphosphate + Thiamin monophosphate  (cytosol)
   Genes: ECP02989421_RS22920
   MetaNetX MNXR55960

5. Thiamin Phosphatase (THMP), EC 3.1.3.1, 3.1.3.100, 3.1.3.2
   H2O + Thiamin monophosphate -> phosphate + Thiamin  (cytosol)
   KEGG R02135; MetaNetX MNXR104823

6. thiamine kinase (TMK), EC 2.7.1.89
   ATP + Thiamin -> ADP + H+ + Thiamin monophosphate  (cytosol)
   Genes: ECP02989421_RS08845

7. thiamine-phosphate kinase (TMPK), EC 2.7.4.16
   ATP + Thiamin monophosphate -> ADP + Thiamine diphosphate  (cytosol)
   Genes: ECP02989421_RS03065

8. Thiamine-phosphate diphosphorylase (TMPPP_1)
   2-Methyl-4-amino-5-hydroxymethylpyrimidine diphosphate + 4-Methyl-5-[2-(phosphonooxy)ethyl]-1,3-thiazole-2-carboxylate + 2 H+ <-> CO2 + Diphosphate + Thiamin monophosphate  (cytosol)
   Genes: 1116141.3.4579_5.peg

9. 4-amino-2-methyl-5-phosphomethylpyrimidine synthetase (AMPMS2)
   5-amino-1-(5-phospho-D-ribosyl)imidazole + H2O + NAD+ -> 4-Amino-2-methyl-5-phosphomethylpyrimidine + 2 Formate + 3 H+ + NADH  (cytosol)
   MetaNetX MNXR68362

10. 4-amino-2-methyl-5-phosphomethylpyrimidine synthetase (AMPMS3)
   5-amino-1-(5-phospho-D-ribosyl)imidazole + S-Adenosyl-L-methionine -> 4-Amino-2-methyl-5-phosphomethylpyrimidine + carbon monoxide + 5-Deoxyadenosine + Formate + 2 H+ + L-methionine  (cytosol)
   Genes: 1116141.3.4580_16.peg

11. hydroxyethylthiazole kinase (HETZK), EC 2.7.1.50
   4-Methyl-5-(2-hydroxyethyl)-thiazole + ATP -> 4-Methyl-5-(2-phosphoethyl)-thiazole + ADP + H+  (cytosol)
   Genes: ECP02989421_RS12830
   MetaNetX MNXR2946

12. tRNA uracil 4-sulfurtransferase (THII)
   Adenylyl-[ThiS protein] + S-sulfanylcysteine-[IscS protein] + NADPH <-> AMP + HS-[IscS protein] + NADP+ + Thiocarboxy-[ThiS protein]  (cytosol)
   Genes: 1116141.3.615_21.peg

13. Thiazole synthase (DXYTST)
   1-deoxy-D-xylulose 5-phosphate + Iminoglycine + Thiocarboxy-[ThiS protein] <-> 2-[(2R,5Z)-2-Carboxy-4-methylthiazol-5(2H)-ylidene]ethyl phosphate + 2 H2O + H+ + [ThiS protein]  (cytosol)
   Genes: 1116141.3.4576.peg

14. thiazole phosphate synthesis (THZPSN)
   ATP + L-cysteine + 1-deoxy-D-xylulose 5-phosphate + L-tyrosine -> 4-Hydroxy-benzyl alcohol + 4-Methyl-5-(2-phosphoethyl)-thiazole + L-alanine + AMP + CO2 + H2O + H+ + Diphosphate  (cytosol)
   Genes: ECP02989421_RS22910 and unknown genes and ECP02989421_RS22905 and ECP02989421_RS22915
   MetaNetX MNXR69971

Genes: ECP02989421_RS22925, 1116141.3.4580_16.peg, 1116141.3.4576.peg, ECP02989421_RS12830, ECP02989421_RS12825, 1116141.3.2549_18.peg, 1116141.3.615_21.peg, ECP02989421_RS22910, ECP02989421_RS22905, ECP02989421_RS22915, ECP02989421_RS08845, ECP02989421_RS03065, ECP02989421_RS22920, 1116141.3.4579_5.peg